One subsystem of TBhypo680 (joshamilton/Hamilton_acI_2017), a genome-scale metabolic model of an organism or community that the file does not name: 12 reactions and 4 genes.
The model file names no subsystems; reactions are grouped by the subsystem or pathway that their identifiers have in BiGG, VMH, KEGG or MetaCyc, so a group may be only a fragment of its pathway.

1. L-Leucine:2-oxoglutarate aminotransferase, EC 2.6.1.42, 2.6.1.6, 2.6.1.67
   L-Leucine ⇌ 4MOP  (cytosol)
   Genes: TBhypo680_CDS_2244

2. rxn07432, EC 1.2.4.4
   TPP + 4MOP → 3-Methyl-1-hydroxybutyl-TPP  (cytosol)
   Genes: TBhypo680_CDS_1897 and TBhypo680_CDS_1897

3. rxn07433, EC 1.2.4.4
   Lipoamide + 3-Methyl-1-hydroxybutyl-TPP ⇌ TPP + S-(3-Methylbutanoyl)-dihydrolipoamide-E  (cytosol)
   Genes: TBhypo680_CDS_1897 and TBhypo680_CDS_1897

4. rxn07430, EC 1.2.4.4
   TPP + 3-Methyl-2-oxobutanoate → 2-Methyl-1-hydroxypropyl-TPP  (cytosol)
   Genes: TBhypo680_CDS_1897 and TBhypo680_CDS_1897

5. rxn07431, EC 1.2.4.4
   Lipoamide + 2-Methyl-1-hydroxypropyl-TPP ⇌ TPP + S-(2-Methylpropionyl)-dihydrolipoamide  (cytosol)
   Genes: TBhypo680_CDS_1897 and TBhypo680_CDS_1897

6. rxn07435, EC 1.2.4.4
   Lipoamide + 2-Methyl-1-hydroxybutyl-TPP ⇌ TPP + S-(2-Methylbutanoyl)-dihydrolipoamide-E  (cytosol)
   Genes: TBhypo680_CDS_1897 and TBhypo680_CDS_1897

7. rxn07434, EC 1.2.4.4
   TPP + 3MOP → 2-Methyl-1-hydroxybutyl-TPP  (cytosol)
   Genes: TBhypo680_CDS_1897 and TBhypo680_CDS_1897

8. (S)-2-methylbutanoyl-CoA:enzyme N6-(dihydrolipoyl)lysine, EC 2.3.1.168
   Dihydrolipoamide + 2-Methylbutyryl-CoA ⇌ S-(2-Methylbutanoyl)-dihydrolipoamide-E  (cytosol)
   Genes: TBhypo680_CDS_1403 or TBhypo680_CDS_1949

9. 2-methylpropanoyl-CoA:enzyme N6-(dihydrolipoyl)lysine, EC 2.3.1.168
   Dihydrolipoamide + Isobutyryl-CoA ⇌ S-(2-Methylpropionyl)-dihydrolipoamide  (cytosol)
   Genes: TBhypo680_CDS_1403 or TBhypo680_CDS_1949

10. 3-methylbutanoyl-CoA:enzyme N6-(dihydrolipoyl)lysine, EC 2.3.1.168
   Dihydrolipoamide + Isovaleryl-CoA ⇌ S-(3-Methylbutanoyl)-dihydrolipoamide-E  (cytosol)
   Genes: TBhypo680_CDS_1403 or TBhypo680_CDS_1949

11. L-Isoleucine:2-oxoglutarate aminotransferase, EC 2.6.1.42
   L-Isoleucine ⇌ 3MOP  (cytosol)
   Genes: TBhypo680_CDS_2244

12. L-Valine:2-oxoglutarate aminotransferase, EC 2.6.1.42, 2.6.1.6
   L-Valine ⇌ 3-Methyl-2-oxobutanoate  (cytosol)
   Genes: TBhypo680_CDS_2244

Subsystem: Valine, leucine and isoleucine degradation